Valine, leucine and isoleucine biosynthesis - Herbaspirillum seropedicae Z67
KEGG pathway hsz00290
Organism: Herbaspirillum seropedicae Z67 (Prokaryotes > Bacteria > Betaproteobacteria > Herbaspirillum)
Derived from the reference map by orthology, which does not show that the pathway is active here.
Class: Metabolism > Amino acid metabolism

## Valine/isoleucine biosynthesis, pyruvate => valine / 2-oxobutanoate => isoleucine (module M00019, complete in this genome)
1) Pyruvate => (S)-2-Acetolactate. (S)-2-Acetolactate + CO2 <=> 2 Pyruvate (R00226, EC 2.2.1.6). Catalysed by acetolactate synthase I/II/III large subunit: ACP92_08640, ACP92_19715; acetolactate synthase I/III small subunit: ACP92_08645.
2) (S)-2-Acetolactate <=> 3-Hydroxy-3-methyl-2-oxobutanoic acid (R05071, EC 1.1.1.86). Catalysed by ketol-acid reductoisomerase: ACP92_08650, ACP92_18990.
3) 3-Hydroxy-3-methyl-2-oxobutanoic acid <=> (R)-2,3-Dihydroxy-3-methylbutanoate. (R)-2,3-Dihydroxy-3-methylbutanoate + NADP+ <=> 3-Hydroxy-3-methyl-2-oxobutanoic acid + NADPH + H+ (R04440, EC 1.1.1.86). Catalysed by ketol-acid reductoisomerase: ACP92_08650, ACP92_18990.
  Alternative to steps 2-3: (S)-2-Acetolactate => (R)-2,3-Dihydroxy-3-methylbutanoate. (R)-2,3-Dihydroxy-3-methylbutanoate + NADP+ <=> (S)-2-Acetolactate + NADPH + H+ (R04439, EC 1.1.1.86). Catalysed by ketol-acid reductoisomerase: ACP92_08650, ACP92_18990.
4) (R)-2,3-Dihydroxy-3-methylbutanoate => 3-Methyl-2-oxobutanoic acid. (R)-2,3-Dihydroxy-3-methylbutanoate <=> 3-Methyl-2-oxobutanoic acid + H2O (R04441, EC 4.2.1.9). Catalysed by dihydroxy-acid dehydratase: ACP92_02650.
5) 3-Methyl-2-oxobutanoic acid => L-Valine. L-Valine + 2-Oxoglutarate <=> 3-Methyl-2-oxobutanoic acid + L-Glutamate (R01214, EC 2.6.1.42). Catalysed by branched-chain amino acid aminotransferase: ACP92_03330.
6) New starting compound: 2-Oxobutanoate => (S)-2-Aceto-2-hydroxybutanoate. Pyruvate + 2-Oxobutanoate <=> (S)-2-Aceto-2-hydroxybutanoate + CO2 (R08648, EC 2.2.1.6). Catalysed by acetolactate synthase I/II/III large subunit: ACP92_08640, ACP92_19715; acetolactate synthase I/III small subunit: ACP92_08645.
7) (S)-2-Aceto-2-hydroxybutanoate <=> (R)-3-Hydroxy-3-methyl-2-oxopentanoate (R05069, EC 1.1.1.86). Catalysed by ketol-acid reductoisomerase: ACP92_08650, ACP92_18990.
8) (R)-3-Hydroxy-3-methyl-2-oxopentanoate <=> (R)-2,3-Dihydroxy-3-methylpentanoate. (R)-2,3-Dihydroxy-3-methylpentanoate + NADP+ <=> (R)-3-Hydroxy-3-methyl-2-oxopentanoate + NADPH + H+ (R05068, EC 1.1.1.86). Catalysed by ketol-acid reductoisomerase: ACP92_08650, ACP92_18990.
9) (R)-2,3-Dihydroxy-3-methylpentanoate => (S)-3-Methyl-2-oxopentanoic acid. (R)-2,3-Dihydroxy-3-methylpentanoate <=> (S)-3-Methyl-2-oxopentanoic acid + H2O (R05070, EC 4.2.1.9). Catalysed by dihydroxy-acid dehydratase: ACP92_02650.
10) (S)-3-Methyl-2-oxopentanoic acid => L-Isoleucine. L-Isoleucine + 2-Oxoglutarate <=> (S)-3-Methyl-2-oxopentanoic acid + L-Glutamate (R02199, EC 2.6.1.42). Catalysed by branched-chain amino acid aminotransferase: ACP92_03330.

## Leucine biosynthesis, 2-oxoisovalerate => 2-oxoisocaproate (module M00432, complete in this genome)
1) 3-Methyl-2-oxobutanoic acid + Acetyl-CoA => alpha-Isopropylmalate. alpha-Isopropylmalate + CoA <=> Acetyl-CoA + 3-Methyl-2-oxobutanoic acid + H2O (R01213, EC 2.3.3.13). Catalysed by 2-isopropylmalate synthase: ACP92_04700, ACP92_17165.
2) alpha-Isopropylmalate <=> (2R,3S)-3-Isopropylmalate. alpha-Isopropylmalate <=> 2-Isopropylmaleate + H2O (R03968, EC 4.2.1.33). Catalysed by 3-isopropylmalate/(R)-2-methylmalate dehydratase large subunit: ACP92_16515; 3-isopropylmalate/(R)-2-methylmalate dehydratase small subunit: ACP92_16505. Then: (2R,3S)-3-Isopropylmalate <=> 2-Isopropylmaleate + H2O (R04001, EC 4.2.1.33). Catalysed by 3-isopropylmalate/(R)-2-methylmalate dehydratase large subunit: ACP92_16515; 3-isopropylmalate/(R)-2-methylmalate dehydratase small subunit: ACP92_16505.
3) (2R,3S)-3-Isopropylmalate => 4-Methyl-2-oxopentanoate. (2R,3S)-3-Isopropylmalate + NAD+ <=> (2S)-2-Isopropyl-3-oxosuccinate + NADH + H+ (R04426, EC 1.1.1.85). Catalysed by 3-isopropylmalate dehydrogenase: ACP92_16500. Then: 4-Methyl-2-oxopentanoate + CO2 <=> (2S)-2-Isopropyl-3-oxosuccinate (R01652). Non-enzymatic.

## Isoleucine biosynthesis, pyruvate => 2-oxobutanoate (module M00535, partly present)
1) Pyruvate => (R)-2-Methylmalate. Reaction R07399. No gene is listed for this step.
2) (R)-2-Methylmalate => 2-Methylmaleate. (R)-2-Methylmalate <=> 2-Methylmaleate + H2O (R03896, EC 4.2.1.35). Catalysed by 3-isopropylmalate/(R)-2-methylmalate dehydratase large subunit: ACP92_16515; 3-isopropylmalate/(R)-2-methylmalate dehydratase small subunit: ACP92_16505.
3) 2-Methylmaleate => D-erythro-3-Methylmalate. 2-Methylmaleate + H2O <=> D-erythro-3-Methylmalate (R03898, EC 4.2.1.35). Catalysed by 3-isopropylmalate/(R)-2-methylmalate dehydratase large subunit: ACP92_16515; 3-isopropylmalate/(R)-2-methylmalate dehydratase small subunit: ACP92_16505.
4) D-erythro-3-Methylmalate => 2-Oxobutanoate. 2-Oxobutanoate + CO2 + NADH + H+ <=> D-erythro-3-Methylmalate + NAD+ (R00994, EC 1.1.1.85). Catalysed by 3-isopropylmalate dehydrogenase: ACP92_16500.

## Further reactions
  L-Threonine => 2-Oxobutanoate. L-Threonine <=> 2-Oxobutanoate + Ammonia (R00996, EC 4.3.1.19). Catalysed by threonine dehydratase: ACP92_00265, ACP92_09020, ACP92_19490.
  3-Methyl-2-oxobutanoic acid <=> L-Valine. L-Valine + Pyruvate <=> 3-Methyl-2-oxobutanoic acid + L-Alanine (R01215, EC 2.6.1.66). Catalysed by alanine-synthesizing transaminase: ACP92_10445.
  L-Leucine <=> 4-Methyl-2-oxopentanoate. L-Leucine + 2-Oxoglutarate <=> 4-Methyl-2-oxopentanoate + L-Glutamate (R01090, EC 2.6.1.42). Catalysed by branched-chain amino acid aminotransferase: ACP92_03330.

## Modules complete in this genome
  Valine/isoleucine biosynthesis, pyruvate => valine / 2-oxobutanoate => isoleucine (M00019)
  Isoleucine biosynthesis, threonine => 2-oxobutanoate => isoleucine (M00570)
  Leucine biosynthesis, 2-oxoisovalerate => 2-oxoisocaproate (M00432)
